A KEGG organism pathway
Organism: Streptomyces sp. 4F (Prokaryotes > Bacteria > Actinomycetota > Streptomyces)
Derived from the reference map by orthology, which does not show that the pathway is active here.

## Reactions
- Squalene <=> Diploptene (R07322, EC 5.4.99.17). Catalysed by squalene-hopene/tetraprenyl-beta-curcumene cyclase: ASR50_30475.
- Squalene => Diplopterol. Squalene + H2O <=> Diplopterol (R07323, EC 4.2.1.129). Catalysed by squalene-hopene/tetraprenyl-beta-curcumene cyclase: ASR50_30475.
- trans,trans-Farnesyl diphosphate => (1E,4S,5E,7R)-Germacra-1(10),5-dien-11-ol. trans,trans-Farnesyl diphosphate + H2O <=> (1E,4S,5E,7R)-Germacra-1(10),5-dien-11-ol + Diphosphate (R07647, EC 4.2.3.22). Catalysed by germacradienol/geosmin synthase: ASR50_27725.
- (1E,4S,5E,7R)-Germacra-1(10),5-dien-11-ol => Geosmin. (1E,4S,5E,7R)-Germacra-1(10),5-dien-11-ol + H2O <=> Geosmin + Acetone (R09487, EC 4.1.99.16). Catalysed by germacradienol/geosmin synthase: ASR50_27725.
- trans,trans-Farnesyl diphosphate => (-)-Germacrene D. trans,trans-Farnesyl diphosphate <=> (-)-Germacrene D + Diphosphate (R07648, EC 4.2.3.75). Catalysed by germacradienol/geosmin synthase: ASR50_27725.
- trans,trans-Farnesyl diphosphate => (+)-epi-Isozizaene. trans,trans-Farnesyl diphosphate <=> (+)-epi-Isozizaene + Diphosphate (R07830, EC 4.2.3.37). Catalysed by epi-isozizaene synthase: ASR50_23820.
- (+)-epi-Isozizaene => (5S)-Albaflavenol. (+)-epi-Isozizaene + 2 Reduced [2Fe-2S] ferredoxin + 2 H+ + Oxygen <=> (5S)-Albaflavenol + 2 Oxidized [2Fe-2S] ferredoxin + H2O (R08851, EC 1.14.15.39). Catalysed by epi-isozizaene 5-monooxygenase / beta-farnesene synthase: ASR50_23825.
- (5S)-Albaflavenol => Albaflavenone. (5S)-Albaflavenol + 2 Reduced [2Fe-2S] ferredoxin + 2 H+ + Oxygen <=> Albaflavenone + 2 Oxidized [2Fe-2S] ferredoxin + 2 H2O (R08852, EC 1.14.15.39). Catalysed by epi-isozizaene 5-monooxygenase / beta-farnesene synthase: ASR50_23825.
- (5S)-Albaflavenol => Albaflavenone. (5R)-Albaflavenol + 2 Reduced [2Fe-2S] ferredoxin + 2 H+ + Oxygen <=> Albaflavenone + 2 Oxidized [2Fe-2S] ferredoxin + 2 H2O (R08854, EC 1.14.15.39). Catalysed by epi-isozizaene 5-monooxygenase / beta-farnesene synthase: ASR50_23825.
- (+)-epi-Isozizaene => (5S)-Albaflavenol. (+)-epi-Isozizaene + 2 Reduced [2Fe-2S] ferredoxin + 2 H+ + Oxygen <=> (5R)-Albaflavenol + 2 Oxidized [2Fe-2S] ferredoxin + H2O (R08853, EC 1.14.15.39). Catalysed by epi-isozizaene 5-monooxygenase / beta-farnesene synthase: ASR50_23825.
- trans,trans-Farnesyl diphosphate => beta-Farnesene. trans,trans-Farnesyl diphosphate <=> beta-Farnesene + Diphosphate (R08695, EC 4.2.3.47). Catalysed by epi-isozizaene 5-monooxygenase / beta-farnesene synthase: ASR50_23825.

This pathway is Sesquiterpenoid and triterpenoid biosynthesis - Streptomyces sp. 4F.
KEGG pathway strf00909
Class: Metabolism > Metabolism of terpenoids and polyketides

Sesquiterpenoids (C15 terpenoids) are a group of terpenoids consisting of three isoprene units. They are derive from farnesyl diphosphate (FPP) and can be cyclized to produce various skeletal structures. Sesquiterpenoid biosynthesis begins with the loss of diphosphate from FPP under the action of sesquiterpene synthesis enzymes, generating an allylic cation that is highly susceptible to intramolecular attacks. Cyclization of the farnesyl cation may take place onto either of the remaining double bonds with the result that 6-, 10-, or 11-membered rings may be formed. Many sesquiterpenoids have been isolated from plants, fungi, marine organisms, and Streptomyces species. This map shows a few examples of acyclic and cyclic sesquiterpenoids.
